beta-Alanine metabolism in an organism or community that the file does not name
Subsystem of Model Exported from COBRA Toolbox (mfondi/CDKL5_recombinant_production), a genome-scale metabolic model of an organism or community that the file does not name. It holds 4 reactions and 3 genes.
The model file names no subsystems; reactions are grouped by the subsystem or pathway that their identifiers have in BiGG, VMH, KEGG or MetaCyc, so a group may be only a fragment of its pathway.

reaction | equation | compartment | EC | gene rule | PMID
3-Oxopropanoate:NAD+ oxidoreductase (decarboxylating, | NAD + CoA + 3-Oxopropanoate <=> NADH + CO2 + Acetyl-CoA | cytosol | 1.2.1.18 | COBRAProtein234 [PSHA_RS07165] | -
3-Oxopropanoate:NADP+ oxidoreductase (decarboxylating, | NADP + CoA + 3-Oxopropanoate <=> NADPH + CO2 + Acetyl-CoA | cytosol | 1.2.1.18 | COBRAProtein234 [PSHA_RS07165] | -
L-Aspartate 1-carboxy-lyase | L-Aspartate + H+ <=> CO2 + beta-Alanine | cytosol | 4.1.1.11, 4.1.1.15 | COBRAProtein672 [GapFill] | -
(R)-Pantoate:beta-alanine ligase (AMP-forming) | ATP + beta-Alanine + Pantoate => PPi + AMP + PAN | cytosol | 6.3.2.1 | COBRAProtein469 [PSHA_RS02950] | -

Genes: COBRAProtein234, COBRAProtein469, COBRAProtein672